iCre1355_auto (FarukEfe/McMasterU-iGEM-2025-Modelling): Pentose phosphate pathway
Organism: Chlamydomonas reinhardtii
19 reactions and 18 genes.

reaction | equation | compartment | EC | gene rule | PMID
phosphopentomutase | alpha-D-Ribose 1-phosphate <=> alpha-D-Ribose 5-phosphate | cytosol | 5.4.2, 5.4.2.2, 5.4.2.7 | Cre01.g012600.t1.1 or Cre06.g278210.t1.1 | -
Phosphopentosemutase | alpha-D-Ribose 1-phosphate <=> alpha-D-Ribose 5-phosphate | chloroplast | 5.4.2, 5.4.2.2, 5.4.2.7 | Cre06.g278210.t1.1 | -
Ribose-phosphate diphosphokinase, chloroplast | ATP + alpha-D-Ribose 5-phosphate <=> AMP + H+ + 5-Phospho-alpha-D-ribose 1-diphosphate | chloroplast | 2.7.6.1 | Cre08.g378850.t1.2 or Cre09.g394550.t1.2 | -
ribose-5-phosphate isomerase | alpha-D-Ribose 5-phosphate <=> D-Ribulose 5-phosphate | chloroplast | 5.3.1.6 | Cre03.g187450.t1.2 | -
D-Ribulose-5-Phosphate 3-Epimerase | D-Ribulose 5-phosphate <=> D-Xylulose 5-phosphate | chloroplast | 5.1.3.1 | Cre12.g511900.t1.2 | -
transketolase 1 | alpha-D-Ribose 5-phosphate + D-Xylulose 5-phosphate <=> D-glyceraldehyde 3-phosphate + Sedoheptulose 7-phosphate | chloroplast | 2.2.1.1 | Cre02.g080200.t1.2 | -
transaldolase | D-glyceraldehyde 3-phosphate + Sedoheptulose 7-phosphate <=> D-Erythrose 4-phosphate + beta-D-Fructose 6-phosphate | chloroplast | 2.2.1.2 | Cre01.g032650.t1.2 or Cre01.g032650.t2.1 or Cre14.g630847.t1.1 | -
transketolase 2 | D-Erythrose 4-phosphate + D-Xylulose 5-phosphate <=> beta-D-Fructose 6-phosphate + D-glyceraldehyde 3-phosphate | chloroplast | 2.2.1.1 | Cre02.g080200.t1.2 | -
ribokinase (deoxyribose) | ATP + Deoxyribose => 2-Deoxy-D-ribose 5-phosphate + ADP + H+ | cytosol | 2.7.1.15 | Cre10.g424500.t1.2 | -
glucose-6-phosphate-1-dehydrogenase (g6p-A) | alpha-D-glucose 6 phosphate + NADP+ => 6-phospho-D-glucono-1,5-lactone + H+ + NADPH | cytosol | 1.1.1.49 | Cre17.g725550.t1.2 | -
glucose 6-phosphate dehydrogenase (g6p-A) | alpha-D-glucose 6 phosphate + NADP+ => 6-phospho-D-glucono-1,5-lactone + H+ + NADPH | chloroplast | 1.1.1.49 | Cre08.g378150.t1.1 | - Closed in the default model.
6-phosphogluconolactonase | 6-phospho-D-glucono-1,5-lactone + H2O => 6-Phospho-D-gluconate + H+ | chloroplast | 3.1.1.31 | Cre01.g034400.t1.1 or Cre08.g370650.t1.2 | -
6-phosphogluconate dehydrogenase | 6-Phospho-D-gluconate + NADP+ => CO2 + NADPH + D-Ribulose 5-phosphate | chloroplast | 1.1.1.351, 1.1.1.44 | Cre12.g526800.t1.2 | -
glucose-6-phosphate-1-dehydrogenase (g6p-B) | beta-D-glucose 6-phosphate + NADP+ => 6-phospho-D-glucono-1,5-lactone + H+ + NADPH | cytosol | 1.1.1.363, 1.1.1.49 | Cre17.g725550.t1.2 | - Closed in the default model.
glucose 6-phosphate dehydrogenase (g6p-B) | beta-D-glucose 6-phosphate + NADP+ => 6-phospho-D-glucono-1,5-lactone + H+ + NADPH | chloroplast | 1.1.1.363, 1.1.1.49 | Cre08.g378150.t1.1 | -
Gluconokinase | ATP + D-Gluconate => 6-Phospho-D-gluconate + ADP + H+ | chloroplast | 2.7.1.12 | Cre08.g385750.t1.2 | -
phosphogluconate dehydrogenase | 6-Phospho-D-gluconate + NADP+ => CO2 + NADPH + D-Ribulose 5-phosphate | cytosol | - | Cre12.g526800.t1.2 | -
D-Ribulose-5-Phosphate 3-Epimerase | D-Ribulose 5-phosphate <=> D-Xylulose 5-phosphate | cytosol | 5.1.3.1 | Cre02.g116450.t1.2 | -
Ribokinase (ribose) | ATP + D-Ribose => ADP + H+ + alpha-D-Ribose 5-phosphate | cytosol | 2.7.1.15 | Cre10.g424500.t1.2 | -

Genes: Cre01.g012600.t1.1, Cre06.g278210.t1.1, Cre08.g378850.t1.2, Cre09.g394550.t1.2, Cre01.g032650.t1.2, Cre01.g032650.t2.1, Cre14.g630847.t1.1, Cre10.g424500.t1.2, Cre17.g725550.t1.2, Cre08.g378150.t1.1, Cre08.g385750.t1.2, Cre12.g526800.t1.2, Cre01.g034400.t1.1, Cre08.g370650.t1.2, Cre12.g511900.t1.2, Cre03.g187450.t1.2, Cre02.g080200.t1.2, Cre02.g116450.t1.2